Nitrogen metabolism in Nitrosomonas europaea ATCC 19718
Subsystem of Nitrosomonas europaea ATCC 19718 (ModelSEED/ProjectNotebooks), a genome-scale metabolic model of Nitrosomonas europaea ATCC 19718. It holds 3 reactions and 3 genes.
The model file names no subsystems; reactions are grouped by the subsystem or pathway that their identifiers have in BiGG, VMH, KEGG or MetaCyc, so a group may be only a fragment of its pathway.

1. Nitrous-oxide:(acceptor) oxidoreductase (NO-forming), EC 1.7.1.14
   NADH + 2 H+ + 2 NO <=> Nitrous oxide + H2O + NAD  (cytosol)
   Genes: peg_1918 and peg_1917

2. Carbonic acid hydro-lyase, EC 4.2.1.1
   H2CO3 + H+ <=> CO2 + H2O  (cytosol)
   Genes: peg_1847

3. carbamate hydro-lyase, EC 3.5.1.110, 4.2.1.104
   Carbamate + 2 H+ <=> CO2 + NH3  (cytosol)
   Genes: none (spontaneous)